Membrane Lipid Metabolism in an organism or community that the file does not name
Subsystem of SRR9205720.asm1 (Gibbons-Lab/2021_microbiome_course_data), a genome-scale metabolic model of an organism or community that the file does not name. It holds 28 reactions and 14 genes.
The model file names no subsystems; reactions are grouped by the subsystem or pathway that their identifiers have in BiGG, VMH, KEGG or MetaCyc, so a group may be only a fragment of its pathway.

1. Acyl-CoA dehydrogenase (hexanoyl-CoA), EC 1.3.99.3
   Flavin adenine dinucleotide oxidized + Hexanoyl-CoA (n-C6:0CoA) <=> Flavin adenine dinucleotide reduced + Trans-Hex-2-enoyl-CoA  (cytosol)
   Genes: k141_101_24

2. 3-hydroxyacyl-CoA dehydratase (3-hydroxyhexanoyl-CoA), EC 4.2.1.17, 4.2.1.74
   (S)-3-Hydroxyhexanoyl-CoA <=> H2O + Trans-Hex-2-enoyl-CoA  (cytosol)
   Genes: k141_13_39

3. Acyl-CoA dehydrogenase (octanoyl-CoA), EC 1.3.3.6, 1.3.8.7, 1.3.8.8, 1.3.99.-, 1.3.99.3
   Flavin adenine dinucleotide oxidized + Octanoyl-CoA (n-C8:0CoA) <=> Flavin adenine dinucleotide reduced + Trans-Oct-2-enoyl-CoA  (cytosol)
   Genes: k141_101_24

4. 3-hydroxyacyl-CoA dehydratase (3-hydroxyoctanoyl-CoA), EC 4.2.1.17, 4.2.1.74
   (S)-3-Hydroxyoctanoyl-CoA <=> H2O + Trans-Oct-2-enoyl-CoA  (cytosol)
   Genes: k141_13_39

5. Acyl-CoA dehydrogenase (decanoyl-CoA), EC 1.3.99.3
   Decanoyl-CoA (n-C10:0CoA) + Flavin adenine dinucleotide oxidized <=> Trans-Dec-2-enoyl-CoA + Flavin adenine dinucleotide reduced  (cytosol)
   Genes: k141_101_24

6. 3-hydroxyacyl-CoA dehydratase (3-hydroxydecanoyl-CoA), EC 4.2.1.17, 4.2.1.74
   (S)-3-Hydroxydecanoyl-CoA <=> Trans-Dec-2-enoyl-CoA + H2O  (cytosol)
   Genes: k141_13_39

7. Acyl-CoA dehydrogenase (dodecanoyl-CoA), EC 1.3.3.6, 1.3.8.7, 1.3.8.8, 1.3.99.-, 1.3.99.3
   Dodecanoyl-CoA (n-C12:0CoA) + Flavin adenine dinucleotide oxidized <=> Trans-Dodec-2-enoyl-CoA + Flavin adenine dinucleotide reduced  (cytosol)
   Genes: k141_101_24

8. 3-hydroxyacyl-CoA dehydratase (3-hydroxydodecanoyl-CoA), EC 4.2.1.17, 4.2.1.74
   (S)-3-Hydroxydodecanoyl-CoA <=> Trans-Dodec-2-enoyl-CoA + H2O  (cytosol)
   Genes: k141_13_39

9. Acyl-CoA dehydrogenase (tetradecanoyl-CoA), EC 1.3.3.6, 1.3.8.7, 1.3.8.8, 1.3.8.9, 1.3.99.-, 1.3.99.3
   Flavin adenine dinucleotide oxidized + Tetradecanoyl-CoA (n-C14:0CoA) <=> Flavin adenine dinucleotide reduced + Trans-Tetradec-2-enoyl-CoA  (cytosol)
   Genes: k141_101_24

10. 3-cis-2-trans-enoyl-CoA isomerase, EC 5.3.3.8
   Tetradecenoyl-CoA (n-C14:1CoA) <=> Trans-Tetradec-2-enoyl-CoA  (cytosol)
   Genes: k141_13_39

11. 3-hydroxyacyl-CoA dehydratase (3-hydroxytetradecanoyl-CoA), EC 4.2.1.17, 4.2.1.74
   (S)-3-Hydroxytetradecanoyl-CoA <=> H2O + Trans-Tetradec-2-enoyl-CoA  (cytosol)
   Genes: k141_13_39

12. Acyl-CoA dehydrogenase (octadecanoyl-CoA)
   Flavin adenine dinucleotide oxidized + Stearoyl-CoA (n-C18:0CoA) <=> Flavin adenine dinucleotide reduced + Trans-Octadec-2-enoyl-CoA  (cytosol)
   Genes: k141_101_24

13. 3-cis-2-trans-enoyl-CoA isomerase, EC 5.3.3.8
   Octadecenoyl-CoA (n-C18:1CoA) <=> Trans-Octadec-2-enoyl-CoA  (cytosol)
   Genes: k141_13_39

14. 3-hydroxyacyl-CoA dehydratase (3-hydroxyoctadecanoyl-CoA), EC 4.2.1.134, 4.2.1.17
   (S)-3-Hydroxyoctadecanoyl-CoA <=> H2O + Trans-Octadec-2-enoyl-CoA  (cytosol)
   Genes: k141_13_39

15. 3-cis-2-trans-enoyl-CoA isomerase, EC 5.3.3.8
   Hexadecenoyl-CoA (n-C16:1CoA) <=> Trans-Hexadec-2-enoyl-CoA  (cytosol)
   Genes: k141_13_39

16. Acyl-CoA dehydrogenase (hexadecanoyl-CoA), EC 1.3.3.6, 1.3.8.7, 1.3.8.8, 1.3.8.9, 1.3.99.-, 1.3.99.3
   Flavin adenine dinucleotide oxidized + Palmitoyl-CoA (n-C16:0CoA) <=> Flavin adenine dinucleotide reduced + Trans-Hexadec-2-enoyl-CoA  (cytosol)
   Genes: k141_101_24

17. 3-hydroxyacyl-CoA dehydratase (3-hydroxyhexadecanoyl-CoA), EC 4.2.1.17, 4.2.1.74
   (S)-3-Hydroxyhexadecanoyl-CoA <=> H2O + Trans-Hexadec-2-enoyl-CoA  (cytosol)
   Genes: k141_13_39

18. 3-hydroxyacyl-CoA dehydratase (3-hydroxybutanoyl-CoA), EC 4.2.1.150, 4.2.1.17, 4.2.1.55
   (S)-3-Hydroxybutanoyl-CoA <=> Crotonoyl-CoA + H2O  (cytosol)
   Genes: k141_13_39

19. Acyl-CoA dehydrogenase (butanoyl-CoA)
   Crotonoyl-CoA + Flavin adenine dinucleotide reduced => Butanoyl-CoA + Flavin adenine dinucleotide oxidized  (cytosol)
   Genes: k141_101_24 or k141_101_25 or k141_101_26

20. Acetyl-CoA C-acyltransferase (butanoyl-CoA) (r), EC 2.3.1.16, 2.3.1.9
   Acetyl-CoA + Butanoyl-CoA <=> 3-Oxohexanoyl-CoA + Coenzyme A  (cytosol)

21. Acyl-CoA dehydrogenase (butanoyl-CoA), EC 1.3.3.6, 1.3.8.1, 1.3.8.7, 1.3.99.-, 1.3.99.3
   Butanoyl-CoA + Flavin adenine dinucleotide oxidized => Crotonoyl-CoA + Flavin adenine dinucleotide reduced  (cytosol)
   Genes: k141_101_24

22. 3-hydroxyacyl-CoA dehydrogenase (3-oxooctadecanoyl-CoA), EC 1.1.1.35
   (S)-3-Hydroxyoctadecanoyl-CoA + Nicotinamide adenine dinucleotide => 3-Oxooctadecanoyl-CoA + H+ + Nicotinamide adenine dinucleotide - reduced  (cytosol)
   Genes: k141_13_39

23. Acetyl-CoA acyltransferase (hexadecanoyl-CoA), (r)
   3-Oxooctadecanoyl-CoA + Coenzyme A <=> Acetyl-CoA + Palmitoyl-CoA (n-C16:0CoA)  (cytosol)

24. Acetyl-CoA carboxylase, EC 6.4.1.2
   Acetyl-CoA + ATP + Bicarbonate => ADP + H+ + Malonyl CoA + Phosphate  (cytosol)
   Genes: k141_104_8 or k141_41_104 or k141_41_105 or k141_69_319 or (k141_104_6 and k141_104_8) or (k141_104_8 and k141_113_22) or (k141_104_8 and k141_113_42) or (k141_104_8 and k141_41_103) or (k141_113_22 and k141_41_104) or (k141_104_6 and k141_104_8 and k141_113_42)

25. Malonyl-CoA-ACP transacylase, EC 2.3.1.-, 2.3.1.0, 2.3.1.39, 2.3.1.85, 2.3.1.86
   Acyl carrier protein + Malonyl CoA <=> Coenzyme A + Malonyl-[acyl-carrier protein]  (cytosol)
   Genes: k141_106_148 or (k141_106_148 and k141_62_11)

26. Acetyl-CoA C-acyltransferase (3-oxovaleryl-CoA)
   Acetyl-CoA + Propanoyl-CoA <=> 3-Ocopentanoyl-CoA + Coenzyme A  (cytosol)

27. 3-hydroxyacyl-CoA dehydrogenase (3-hydroxyacyl-CoA dehydrogenase (3-oxovaleryl-CoA))
   3-Ocopentanoyl-CoA + H+ + Nicotinamide adenine dinucleotide - reduced <=> 3-Hydroxypentoyl-CoA + Nicotinamide adenine dinucleotide  (cytosol)

28. 3-hydroxyacyl-CoA dehydratase (3-hydroxypentanoyl-CoA)
   3-Hydroxypentoyl-CoA <=> H2O + Pent-2-enoyl-CoA  (cytosol)
   Genes: k141_13_39